Pseudomonas_aeruginosa_BLD15_1_SEED_model (liaochen1988/Source_code_for_Pseudomonas_Metabolomics_Paper): Reactions with no subsystem (part 1 of 3)
Organism: Pseudomonas aeruginosa
424 reactions and 319 genes.

- H2O + N-Acyl-L-aspartate <-> L-Aspartate + Carboxylic acid in the cytosol_0. N-Acyl-L-aspartate amidohydrolase (EC 3.5.1.15), encoded by fig|287.6641.peg.5840.
- H2O + gly-asp-L <-> Glycine + L-Aspartate in the cytosol_0. aminopeptidase (EC 3.4.13.18), encoded by (fig|287.6641.peg.1435 or fig|287.6641.peg.2573 or fig|287.6641.peg.1779) or fig|287.6641.peg.1217 or fig|287.6641.peg.2027.
- H2O + Gly-Phe <-> Glycine + L-Phenylalanine in the cytosol_0. Gly-Phe aminopeptidase (EC 3.4.11.2), encoded by (fig|287.6641.peg.1435 or fig|287.6641.peg.2573 or fig|287.6641.peg.1779) or fig|287.6641.peg.1217 or fig|287.6641.peg.2027.
- H2O + L-alanylglycine <-> Glycine + L-Alanine in the cytosol_0. aminopeptidase (EC 3.4.13.18), encoded by (fig|287.6641.peg.1779 or fig|287.6641.peg.2573 or fig|287.6641.peg.1435) or fig|287.6641.peg.1217 or fig|287.6641.peg.2027.
- H2O + Gly-Tyr <-> Glycine + L-Tyrosine in the cytosol_0. Gly-Try aminopeptidase (EC 3.4.11.2), encoded by (fig|287.6641.peg.2573 or fig|287.6641.peg.1779 or fig|287.6641.peg.1435) or fig|287.6641.peg.1217 or fig|287.6641.peg.2027.
- H2O + Gly-Gln <-> Glycine + L-Glutamine in the cytosol_0. aminopeptidase (EC 3.4.13.18), encoded by (fig|287.6641.peg.1779 or fig|287.6641.peg.2573 or fig|287.6641.peg.1435) or fig|287.6641.peg.1217 or fig|287.6641.peg.2027.
- H2O + Gly-Cys <-> Glycine + L-Cysteine in the cytosol_0. Gly-Cys aminopeptidase (EC 3.4.11.2), encoded by (fig|287.6641.peg.1779 or fig|287.6641.peg.2573 or fig|287.6641.peg.1435) or fig|287.6641.peg.1217 or fig|287.6641.peg.2027.
- H2O + gly-glu-L <-> L-Glutamate + Glycine in the cytosol_0. methionyl aminopeptidase, encoded by (fig|287.6641.peg.1435 or fig|287.6641.peg.2573 or fig|287.6641.peg.1779) or fig|287.6641.peg.1217 or fig|287.6641.peg.2027.
- ATP + L-Glutamate + 10-Formyltetrahydrofolate -> ADP + Phosphate + H+ + 10-Formyl-THF-L-glutamate in the cytosol_0. 10-Formyltetrahydrofolate:L-glutamate ligase (ADP-forming) (EC 6.3.2.12, 6.3.2.17), encoded by fig|287.6641.peg.1999 and fig|287.6641.peg.1999.
- H2O + ala-L-glu-L <-> L-Glutamate + L-Alanine in the cytosol_0. methionyl aminopeptidase, encoded by (fig|287.6641.peg.1779 or fig|287.6641.peg.2573 or fig|287.6641.peg.1435) or fig|287.6641.peg.1217 or fig|287.6641.peg.2027.
- 2-Oxoglutarate + 4-Hydroxy-L-glutamate <-> L-Glutamate + 4-Hydroxy-2-oxoglutarate in the cytosol_0. 4-Hydroxy-L-glutamate:2-oxoglutarate aminotransferase (EC 2.6.1.23), encoded by fig|287.6641.peg.4905 or fig|287.6641.peg.3519 or fig|287.6641.peg.6477 or fig|287.6641.peg.314 or fig|287.6641.peg.5901 or fig|287.6641.peg.857.
- L-Glutamate + H+ + L-3-Cyanoalanine -> H2O + CO2 + gamma-Glutamyl-3-aminopropiononitrile in the cytosol_0. gamma glutamyltranspeptidase family protein (EC 2.3.2.2), encoded by fig|287.6641.peg.4415 or fig|287.6641.peg.422 or fig|287.6641.peg.180.
- ATP + L-Glutamate + H+ <-> ADP + L-Glutamyl 1-phosphate in the cytosol_0. ATP:L-glutamate 1-phosphotransferase (EC 2.7.2.13), encoded by fig|287.6641.peg.624.
- 0.219088 L-Glutamate + 0.00309647 Putrescine + 0.00309647 Sulfate + 0.010648 Anteisoheptadecanoylcardiolipin (B. subtilis) + 0.135407 GTP + 0.010648 phosphatidylethanolamine dioctadecanoyl + 0.0108833 TTP + 0.154519 L-Phenylalanine + 0.00309647 Fe2+ + 0.010648 Stearoylcardiolipin (B. subtilis) + 0.00309647 Siroheme + 0.00309647 FAD + 35.5403 H2O + 0.241799 L-Isoleucine + 0.120677 L-Tyrosine + 0.00309647 Ubiquinone-8 + Protein biosynthesis + 0.0250106 Bactoprenyl diphosphate + 0.00309647 2-Demethylmenaquinone 8 + 0.00309647 Cl- + 0.375389 L-Leucine + 0.0792636 L-Histidine + 0.246697 L-Arginine + 0.00309647 Co2+ + 0.00309647 Pyridoxal phosphate + 0.427934 L-Alanine + 0.0908319 UTP + 0.00309647 Heme + 0.219088 L-Glutamine + 0.0761465 L-Cysteine + 0.00309647 Mg + 0.00309647 Spermidine + 0.0250106 core oligosaccharide lipid A + 0.0211527 dGTP + 0.200831 L-Aspartate + 0.00309647 CoA + 0.00309647 10-Formyltetrahydrofolate + 0.00309647 GSH + 0.010648 Dianteisoheptadecanoylphosphatidylethanolamine + RNA transcription + 40.1102 ATP + 0.00309647 S-Adenosyl-L-methionine + 0.0211527 dCTP + 0.00309647 NAD + 0.00309647 Tetrahydrofolate + 0.00309647 NADP + 0.352233 L-Valine + 0.0841036 CTP + 0.010648 Phosphatidylglycerol dioctadecanoyl + 0.00309647 K+ + 0.0108833 dATP + 0.00309647 Calomide + 0.00309647 Zn2+ + 0.179456 L-Serine + 0.00309647 5-Methyltetrahydrofolate + 0.00309647 Mn2+ + 0.00309647 Riboflavin + 0.010648 Isoheptadecanoylcardiolipin (B. subtilis) + 0.285438 L-Lysine + 0.0472019 L-Tryptophan + 0.00309647 Ca2+ + 0.00309647 Cu2+ + 0.50987 Glycine + 0.00309647 fe3 + 0.010648 Diisoheptadecanoylphosphatidylglycerol + 0.0250106 Peptidoglycan polymer (n subunits) + 0.211073 L-Threonine + 0.00309647 ACP + 0.127801 L-Methionine + 0.010648 Dianteisoheptadecanoylphosphatidylglycerol + 0.00309647 TPP + 0.010648 Diisoheptadecanoylphosphatidylethanolamine + 0.00309647 Menaquinone 8 + DNA replication + 0.200831 L-Asparagine + 0.184355 L-Proline -> 40 H+ + 0.48459 PPi + 0.00309647 apo-ACP + 40 ADP + 0.00309647 Dimethylbenzimidazole + 0.0250106 Peptidoglycan polymer (n-1 subunits) + 39.9969 Phosphate + 0.00309647 Cobinamide + Biomass in the cytosol_0. GramNegativeBiomass auto biomass, no gene assigned.
- Undecaprenyl-diphospho-N-acetylmuramoyl--N-acetylglucosamine-L-ala-D-glu-meso-2-6-diaminopimeloyl-D-ala-D-ala + Peptidoglycan polymer (n-1 subunits) <-> Bactoprenyl diphosphate + Peptidoglycan polymer (n subunits) in the cytosol_0. Peptidoglycan subunit synthesis, encoded by fig|287.6641.peg.5976 or fig|287.6641.peg.5612.
- H2O + ala-L-Thr-L <-> L-Alanine + L-Threonine in the cytosol_0. methionyl aminopeptidase, encoded by (fig|287.6641.peg.1435 or fig|287.6641.peg.1779 or fig|287.6641.peg.2573) or fig|287.6641.peg.1217 or fig|287.6641.peg.2027.
- H2O + Ala-Gln <-> L-Alanine + L-Glutamine in the cytosol_0. aminopeptidase (EC 3.4.13.18), encoded by (fig|287.6641.peg.1779 or fig|287.6641.peg.2573 or fig|287.6641.peg.1435) or fig|287.6641.peg.1217 or fig|287.6641.peg.2027.
- H2O + ala-L-asp-L <-> L-Alanine + L-Aspartate in the cytosol_0. aminopeptidase (EC 3.4.13.18), encoded by (fig|287.6641.peg.1435 or fig|287.6641.peg.2573 or fig|287.6641.peg.1779) or fig|287.6641.peg.1217 or fig|287.6641.peg.2027.
- H2O + Ala-His <-> L-Alanine + L-Histidine in the cytosol_0. aminopeptidase (EC 3.4.13.18), encoded by (fig|287.6641.peg.1779 or fig|287.6641.peg.2573 or fig|287.6641.peg.1435) or fig|287.6641.peg.1217 or fig|287.6641.peg.2027.
- H2O + H+ + met-L-ala-L <-> L-Alanine + L-Methionine in the cytosol_0. methionyl aminopeptidase, encoded by (fig|287.6641.peg.1779 or fig|287.6641.peg.2573 or fig|287.6641.peg.1435) or fig|287.6641.peg.1217 or fig|287.6641.peg.2027.
- H2O + Gly-Met <-> Glycine + L-Methionine in the cytosol_0. aminopeptidase (EC 3.4.13.18), encoded by (fig|287.6641.peg.2573 or fig|287.6641.peg.1779 or fig|287.6641.peg.1435) or fig|287.6641.peg.1217 or fig|287.6641.peg.2027.
- H2O + Gly-Leu <-> Glycine + L-Leucine in the cytosol_0. Gly-Leu aminopeptidase (EC 3.4.11.2), encoded by (fig|287.6641.peg.1779 or fig|287.6641.peg.2573 or fig|287.6641.peg.1435) or fig|287.6641.peg.1217 or fig|287.6641.peg.2027.
- H2O + Glycodeoxycholate <-> Glycine + Deoxycholate in the cytosol_0. Glycodeoxycholate amidohydrolase (EC 3.5.1.24), encoded by fig|287.6641.peg.5870 or fig|287.6641.peg.6535 or fig|287.6641.peg.4971 or fig|287.6641.peg.6590.
- H2O + gly-asn-L <-> Glycine + L-Asparagine in the cytosol_0. methionyl aminopeptidase, encoded by (fig|287.6641.peg.1435 or fig|287.6641.peg.1779 or fig|287.6641.peg.2573) or fig|287.6641.peg.1217 or fig|287.6641.peg.2027.
- H2O + Taurodeoxycholate <-> Taurine + Deoxycholate in the cytosol_0. Taurodeoxycholate amidohydrolase (EC 3.5.1.24), encoded by fig|287.6641.peg.6535 or fig|287.6641.peg.5870 or fig|287.6641.peg.6590 or fig|287.6641.peg.4971.
- H2O + H+ + N(alpha)-Benzyloxycarbonyl-L-leucine <-> CO2 + L-Leucine + Phenylcarbinol in the cytosol_0. N(alpha)-Benzyloxycarbonyl-L-leucine urethanehydrolase (EC 3.5.1.64), encoded by fig|287.6641.peg.6023.
- H2O + 2 NAD + L-Histidinol <-> 2 NADH + 3 H+ + L-Histidine in the cytosol_0. L-Histidinol:NAD+ oxidoreductase (EC 1.1.1.23), encoded by fig|287.6641.peg.5329.
- L-Glutamine + D-Glutamyl-peptide <-> NH3 + 5-L-Glutamyl-D-glutamyl-peptide in the cytosol_0. L-Glutamine:D-glutamyl-peptide 5-glutamyltransferase (EC 2.3.2.1), encoded by fig|287.6641.peg.2293.
- ATP + L-Tyrosine + L-Cysteine + 1-deoxy-D-xylulose5-phosphate -> H2O + CO2 + PPi + AMP + L-Alanine + 2 H+ + 4-Methyl-5--2-phosphoethyl-thiazole + 4-Hydroxy-benzylalcohol in the cytosol_0. thiazole phosphate synthesis, encoded by unknown genes and fig|287.6641.peg.442 and unknown gene and (fig|287.6641.peg.3558 or fig|287.6641.peg.2204) and unknown gene.
- O2 + L-Phenylalanine + Tetrahydrobiopterin -> L-Tyrosine + 4a-Hydroxytetrahydrobiopterin in the cytosol_0. L phenylalanine tetrahydrobiopterin oxygen oxidoreductase4 hydroxylating (EC 1.14.16.1), encoded by fig|287.6641.peg.4903.
- 4a-Hydroxytetrahydrobiopterin <-> H2O + Dihydrobiopterin in the cytosol_0. 4a-hydroxytetrahydrobiopterin hydro-lyase (EC 4.2.1.96), encoded by fig|287.6641.peg.4904.
- H2O + Acyl-CoA <-> CoA + Carboxylic acid + 2 H+ in the cytosol_0. Acyl-CoA hydrolase (EC 3.1.2.18, 3.1.2.19, 3.1.2.20), encoded by fig|287.6641.peg.1348 or fig|287.6641.peg.6571 or fig|287.6641.peg.2657.
- H2O + Amide <-> NH3 + Carboxylic acid in the cytosol_0. rxn07056 (EC 3.5.1.1, 3.5.1.12, 3.5.1.19), encoded by fig|287.6641.peg.1494 or fig|287.6641.peg.339.
- 2 H2O + 2 H+ + Methylenediurea <-> CO2 + 2 NH3 + N-(Hydroxymethyl)urea in the cytosol_0. Methylenediurea aminohydrolase (EC 3.5.3.21), encoded by fig|287.6641.peg.4235.
- H2O + N-(Aminomethyl)urea <-> NH3 + N-(Hydroxymethyl)urea in the cytosol_0. N-(Aminomethyl)urea aminohydrolase (EC 3.5.3.21), encoded by fig|287.6641.peg.4235.
- ATP + CoA + fa6 -> PPi + AMP + fa6coa in the cytosol_0. FACOAL160(ISO) (EC 6.2.1.3), encoded by fig|287.6641.peg.1807 or fig|287.6641.peg.1186 or fig|287.6641.peg.1808 or fig|287.6641.peg.4126.
- fa6coa + 1-isohexadecanoyl-sn-glycerol 3-phosphate -> CoA + H+ + 1,2-diisohexadecanoyl-sn-glycerol 3-phosphate in the cytosol_0. isohexadecanoyl-1-acylglycerol-3-phosphate O-acyltransferase (EC 2.3.1.51), encoded by fig|287.6641.peg.419.
- CTP + 1,2-diisohexadecanoyl-sn-glycerol 3-phosphate <-> PPi + H+ + CDP-1,2-diisohexadecanoylglycerol in the cytosol_0. isohexadecanoyl-phosphatidate cytidylyltransferase (EC 2.7.7.41), encoded by fig|287.6641.peg.3005 or fig|287.6641.peg.1441.
- L-Serine + CDP-1,2-diisohexadecanoylglycerol -> CMP + 2 H+ + Diisohexadecanoylphosphatidylserine in the cytosol_0. isohexadecanoyl-CDPdiacylglycerol-serine O-phosphatidyltransferase (EC 2.7.8.8), encoded by fig|287.6641.peg.5604.
- 2 H+ + Diisohexadecanoylphosphatidylserine <-> CO2 + Diisohexadecanoylphosphatidylethanolamine in the cytosol_0. isohexadecanoyl-phosphatidylserine decarboxylase (EC 4.1.1.65), encoded by fig|287.6641.peg.5880.
- Glycerol-3-phosphate + CDP-1,2-diisohexadecanoylglycerol <-> CMP + Diisohexadecanoylphosphatidylglycerophosphate in the cytosol_0. isohexadecanoyl-CDPdiacylglycerol:sn-glycerol-3-phosphate 3-phosphatidyltransferase (EC 2.7.8.5), encoded by fig|287.6641.peg.2790.
- H2O + Diisohexadecanoylphosphatidylglycerophosphate -> Phosphate + H+ + Diisohexadecanoylphosphatidylglycerol in the cytosol_0. isohexadecanoyl-Phosphatidylglycerophosphate phosphohydrolase (EC 3.1.3.27), encoded by fig|287.6641.peg.984.
- ATP + 1,2-Diisohexadecanoyl-sn-glycerol <-> ADP + 1,2-diisohexadecanoyl-sn-glycerol 3-phosphate in the cytosol_0. isohexadecanoyl-Diacylglycerol kinase (EC 2.7.1.107), encoded by fig|287.6641.peg.1489.
- Glycerol-3-phosphate + fa6coa -> CoA + 1-isohexadecanoyl-sn-glycerol 3-phosphate in the cytosol_0. isohexadecanoyl-glycerol-3-phosphate O-acyltransferase (EC 2.3.1.15), encoded by fig|287.6641.peg.1419.
- CoA + 2 H+ + 14-methyl-pentadecanoyl-ACP <-> fa6coa + ACP in the cytosol_0. 14-methyl-pentadecanoyl-ACP:[acyl-carrier-protein] transferase (EC 2.3.1.0), encoded by fig|287.6641.peg.2193 or fig|287.6641.peg.235.
- CoA + Myristoyl-ACP <-> Myristoyl-CoA + ACP in the cytosol_0. Acyl carrier protein acetyltransferase, encoded by fig|287.6641.peg.2193 or fig|287.6641.peg.235.
- Glycerol-3-phosphate + Myristoyl-CoA -> CoA + 1-tetradecanoyl-sn-glycerol 3-phosphate in the cytosol_0. myristoyl-glycerol-3-phosphate O-acyltransferase (EC 2.3.1.15), encoded by fig|287.6641.peg.1419.
- H+ + Myristoyl-ACP + 1-tetradecanoyl-sn-glycerol 3-phosphate -> ACP + 1,2-ditetradecanoyl-sn-glycerol 3-phosphate in the cytosol_0. 1-tetradecanoyl-sn-glycerol 3-phosphate O-acyltransferase (n-C14:0) (EC 2.3.1.51), encoded by fig|287.6641.peg.419.
- CoA + H+ + Octodecanoyl-ACP <-> strcoa + ACP in the cytosol_0. stearyl-ACP:[acyl-carrier-protein] transferase (EC 2.3.1.3), encoded by fig|287.6641.peg.2193 or fig|287.6641.peg.235.
- H+ + strcoa + 1-octadecanoyl-sn-glycerol 3-phosphate -> CoA + 1,2-dioctadecanoyl-sn-glycerol 3-phosphate in the cytosol_0. stearoyl-1-acylglycerol-3-phosphate O-acyltransferase (EC 2.3.1.51), encoded by fig|287.6641.peg.419.
- CTP + 1,2-dioctadecanoyl-sn-glycerol 3-phosphate <-> PPi + H+ + CDP-1,2-dioctadecanoylglycerol in the cytosol_0. CDP-diacylglycerol synthetase (n-C18:0) (EC 2.7.7.41), encoded by fig|287.6641.peg.3005 or fig|287.6641.peg.1441.
- L-Serine + CDP-1,2-dioctadecanoylglycerol -> CMP + 2 H+ + phosphatidylserine dioctadecanoyl in the cytosol_0. Phosphatidylserine syntase (n-C18:0) (EC 2.7.8.8), encoded by fig|287.6641.peg.5604.
- 2 H+ + phosphatidylserine dioctadecanoyl <-> CO2 + phosphatidylethanolamine dioctadecanoyl in the cytosol_0. Phosphatidylserine decarboxylase (n-C18:0) (EC 4.1.1.65), encoded by fig|287.6641.peg.5880.
- Glycerol-3-phosphate + CDP-1,2-dioctadecanoylglycerol <-> CMP + Phosphatidylglycerophosphate dioctadecanoyl in the cytosol_0. Phosphatidylglycerol synthase (n-C18:0) (EC 2.7.8.5), encoded by fig|287.6641.peg.2790.
- H2O + Phosphatidylglycerophosphate dioctadecanoyl -> Phosphate + H+ + Phosphatidylglycerol dioctadecanoyl in the cytosol_0. phosphatidylglycerol phosphate phosphatase (n-C18:0) (EC 3.1.3.27), encoded by fig|287.6641.peg.984.
- 2 Phosphatidylglycerol dioctadecanoyl -> Stearoylcardiolipin (B. subtilis) + Glycerol in the cytosol_0. stearoyl-cardiolipin synthase, encoded by unknown gene.
- ATP + 1,2-Diacyl-sn-glycerol dioctadecanoyl <-> ADP + 1,2-dioctadecanoyl-sn-glycerol 3-phosphate in the cytosol_0. diacylglycerol kinase (n-C18:0) (EC 2.7.1.107), encoded by fig|287.6641.peg.1489.
- CoA + 2 H+ + 13-methyl-tetra-decanoyl-ACP <-> fa3coa + ACP in the cytosol_0. 13-methyl-tetra-decanoyl-ACP:[acyl-carrier-protein] transferase (EC 2.3.1.0), encoded by fig|287.6641.peg.235 or fig|287.6641.peg.2193.
- Glycerol-3-phosphate + fa3coa -> CoA + 1-isopentadecanoyl-sn-glycerol 3-phosphate in the cytosol_0. isopentadecanoyl-glycerol-3-phosphate O-acyltransferase (EC 2.3.1.15), encoded by fig|287.6641.peg.1419.
- fa3coa + 1-isopentadecanoyl-sn-glycerol 3-phosphate -> CoA + H+ + 1,2-diisopentadecanoyl-sn-glycerol 3-phosphate in the cytosol_0. isopentadecanoyl-1-acylglycerol-3-phosphate O-acyltransferase (EC 2.3.1.51), encoded by fig|287.6641.peg.419.
- ATP + 1,2-Diisopentadecanoyl-sn-glycerol <-> ADP + 1,2-diisopentadecanoyl-sn-glycerol 3-phosphate in the cytosol_0. isopentadecanoyl-Diacylglycerol kinase (EC 2.7.1.107), encoded by fig|287.6641.peg.1489.
- CTP + 1,2-diisopentadecanoyl-sn-glycerol 3-phosphate <-> PPi + H+ + CDP-1,2-diisopentadecanoylglycerol in the cytosol_0. isopentadecanoyl-phosphatidate cytidylyltransferase (EC 2.7.7.41), encoded by fig|287.6641.peg.3005 or fig|287.6641.peg.1441.
- Glycerol-3-phosphate + CDP-1,2-diisopentadecanoylglycerol <-> CMP + Diisopentadecanoylphosphatidylglycerophosphate in the cytosol_0. isopentadecanoyl-CDPdiacylglycerol:sn-glycerol-3-phosphate 3-phosphatidyltransferase (EC 2.7.8.5), encoded by fig|287.6641.peg.2790.
- H2O + Diisopentadecanoylphosphatidylglycerophosphate -> Phosphate + H+ + Diisopentadecanoylphosphatidylglycerol in the cytosol_0. isopentadecanoyl-Phosphatidylglycerophosphate phosphohydrolase (EC 3.1.3.27), encoded by fig|287.6641.peg.984.
- L-Serine + CDP-1,2-diisopentadecanoylglycerol -> CMP + 2 H+ + Diisopentadecanoylphosphatidylserine in the cytosol_0. isopentadecanoyl-CDPdiacylglycerol-serine O-phosphatidyltransferase (EC 2.7.8.8), encoded by fig|287.6641.peg.5604.
- 2 H+ + Diisopentadecanoylphosphatidylserine <-> CO2 + Diisopentadecanoylphosphatidylethanolamine in the cytosol_0. isopentadecanoyl-phosphatidylserine decarboxylase (EC 4.1.1.65), encoded by fig|287.6641.peg.5880.
- 2-Methylbutyryl-CoA + ACP <-> CoA + H+ + 2-methylbutyryl-ACP in the cytosol_0. 2-methylbutanoyl-CoA:[acyl-carrier-protein] transferase (EC 2.3.1.0), encoded by fig|287.6641.peg.2193 or fig|287.6641.peg.235.
- Malonyl-acyl-carrierprotein- + 2-methylbutyryl-ACP -> CO2 + ACP + 4-methyl-3-oxo-hexanoyl-ACP in the cytosol_0. 4-methyl-3-oxo-hexanoyl-ACP:malonyl-[acyl-carrier-protein] C-acyltransferase (decarboxylating) (EC 2.3.1.0), encoded by (fig|287.6641.peg.2197 or fig|287.6641.peg.4379) and fig|287.6641.peg.1769.
- Isobutyryl-CoA + ACP <-> CoA + H+ + isobutyryl-ACP in the cytosol_0. 2-methylpropionyl-CoA:[acyl-carrier-protein] transferase (EC 2.3.1.0), encoded by fig|287.6641.peg.235 or fig|287.6641.peg.2193.
- Malonyl-acyl-carrierprotein- + isobutyryl-ACP -> CO2 + ACP + 4-methyl-3-oxo-pentanoyl-ACP in the cytosol_0. 2-methylpropionyl-ACP:malonyl-[acyl-carrier-protein] C-acyltransferase (decarboxylating) (EC 2.3.1.0), encoded by fig|287.6641.peg.1769 and (fig|287.6641.peg.4379 or fig|287.6641.peg.2197).
- CoA + 2 H+ + 14-methyl-hexa-decanoyl-ACP <-> fa12coa + ACP in the cytosol_0. 14-methyl-hexa-decanoyl-ACP:[acyl-carrier-protein] transferase (EC 2.3.1.0), encoded by fig|287.6641.peg.2193 or fig|287.6641.peg.235.
- fa12coa + 1-anteisoheptadecanoyl-sn-glycerol 3-phosphate -> CoA + H+ + 1,2-dianteisoheptadecanoyl-sn-glycerol 3-phosphate in the cytosol_0. anteisoheptadecanoyl-1-acylglycerol-3-phosphate O-acyltransferase (EC 2.3.1.51), encoded by fig|287.6641.peg.419.
- ATP + 1,2-Dianteisoheptadecanoyl-sn-glycerol <-> ADP + 1,2-dianteisoheptadecanoyl-sn-glycerol 3-phosphate in the cytosol_0. anteisoheptadecanoyl-Diacylglycerol kinase (EC 2.7.1.107), encoded by fig|287.6641.peg.1489.
- CTP + 1,2-dianteisoheptadecanoyl-sn-glycerol 3-phosphate <-> PPi + H+ + CDP-1,2-dianteisoheptadecanoylglycerol in the cytosol_0. anteisoheptadecanoyl-phosphatidate cytidylyltransferase (EC 2.7.7.41), encoded by fig|287.6641.peg.3005 or fig|287.6641.peg.1441.
- L-Serine + CDP-1,2-dianteisoheptadecanoylglycerol -> CMP + 2 H+ + Dianteisoheptadecanoylphosphatidylserine in the cytosol_0. anteisoheptadecanoyl-CDPdiacylglycerol-serine O-phosphatidyltransferase (EC 2.7.8.8), encoded by fig|287.6641.peg.5604.
- 2 H+ + Dianteisoheptadecanoylphosphatidylserine <-> CO2 + Dianteisoheptadecanoylphosphatidylethanolamine in the cytosol_0. anteisoheptadecanoyl-phosphatidylserine decarboxylase (EC 4.1.1.65), encoded by fig|287.6641.peg.5880.
- Glycerol-3-phosphate + CDP-1,2-dianteisoheptadecanoylglycerol <-> CMP + Dianteisoheptadecanoylphosphatidylglycerophosphate in the cytosol_0. anteisoheptadecanoyl-CDPdiacylglycerol:sn-glycerol-3-phosphate 3-phosphatidyltransferase (EC 2.7.8.5), encoded by fig|287.6641.peg.2790.
- H2O + Dianteisoheptadecanoylphosphatidylglycerophosphate -> Phosphate + H+ + Dianteisoheptadecanoylphosphatidylglycerol in the cytosol_0. anteisoheptadecanoyl-Phosphatidylglycerophosphate phosphohydrolase (EC 3.1.3.27), encoded by fig|287.6641.peg.984.
- 2 Dianteisoheptadecanoylphosphatidylglycerol -> Anteisoheptadecanoylcardiolipin (B. subtilis) + Glycerol in the cytosol_0. anteisoheptadecanoyl-cardiolipin synthase, encoded by unknown gene.
- Glycerol-3-phosphate + fa12coa -> CoA + 1-anteisoheptadecanoyl-sn-glycerol 3-phosphate in the cytosol_0. anteisoheptadecanoyl-glycerol-3-phosphate O-acyltransferase (EC 2.3.1.15), encoded by fig|287.6641.peg.1419.
- CoA + 2 H+ + 12-methyl-tetra-decanoyl-ACP <-> fa4coa + ACP in the cytosol_0. 12-methyl-tetra-decanoyl-ACP:[acyl-carrier-protein] transferase (EC 2.3.1.0), encoded by fig|287.6641.peg.235 or fig|287.6641.peg.2193.
- Glycerol-3-phosphate + fa4coa -> CoA + 1-anteisopentadecanoyl-sn-glycerol 3-phosphate in the cytosol_0. anteisopentadecanoyl-glycerol-3-phosphate O-acyltransferase (EC 2.3.1.15), encoded by fig|287.6641.peg.1419.
- fa4coa + 1-anteisopentadecanoyl-sn-glycerol 3-phosphate -> CoA + H+ + 1,2-dianteisopentadecanoyl-sn-glycerol 3-phosphate in the cytosol_0. anteisopentadecanoyl-1-acylglycerol-3-phosphate O-acyltransferase (EC 2.3.1.51), encoded by fig|287.6641.peg.419.
- CTP + 1,2-dianteisopentadecanoyl-sn-glycerol 3-phosphate <-> PPi + H+ + CDP-1,2-dianteisopentadecanoylglycerol in the cytosol_0. anteisopentadecanoyl-phosphatidate cytidylyltransferase (EC 2.7.7.41), encoded by fig|287.6641.peg.1441 or fig|287.6641.peg.3005.
- L-Serine + CDP-1,2-dianteisopentadecanoylglycerol -> CMP + 2 H+ + Dianteisopentadecanoylphosphatidylserine in the cytosol_0. anteisopentadecanoyl-CDPdiacylglycerol-serine O-phosphatidyltransferase (EC 2.7.8.8), encoded by fig|287.6641.peg.5604.
- 2 H+ + Dianteisopentadecanoylphosphatidylserine <-> CO2 + Dianteisopentadecanoylphosphatidylethanolamine in the cytosol_0. anteisopentadecanoyl-phosphatidylserine decarboxylase (EC 4.1.1.65), encoded by fig|287.6641.peg.5880.
- Glycerol-3-phosphate + CDP-1,2-dianteisopentadecanoylglycerol <-> CMP + Dianteisopentadecanoylphosphatidylglycerophosphate in the cytosol_0. anteisopentadecanoyl-CDPdiacylglycerol:sn-glycerol-3-phosphate 3-phosphatidyltransferase (EC 2.7.8.5), encoded by fig|287.6641.peg.2790.
- H2O + Dianteisopentadecanoylphosphatidylglycerophosphate -> Phosphate + H+ + Dianteisopentadecanoylphosphatidylglycerol in the cytosol_0. anteisopentadecanoyl-Phosphatidylglycerophosphate phosphohydrolase (EC 3.1.3.27), encoded by fig|287.6641.peg.984.
- ATP + 1,2-Dianteisopentadecanoyl-sn-glycerol <-> ADP + 1,2-dianteisopentadecanoyl-sn-glycerol 3-phosphate in the cytosol_0. anteisopentadecanoyl-Diacylglycerol kinase (EC 2.7.1.107), encoded by fig|287.6641.peg.1489.
- CoA + 2 H+ + 12-methyl-tridecanoyl-ACP <-> fa1coa + ACP in the cytosol_0. 12-methyl-tridecanoyl-ACP:[acyl-carrier-protein] transferase (EC 2.3.1.0), encoded by fig|287.6641.peg.235 or fig|287.6641.peg.2193.
- fa1coa + 1-isotetradecanoyl-sn-glycerol 3-phosphate -> CoA + H+ + 1,2-diisotetradecanoyl-sn-glycerol 3-phosphate in the cytosol_0. isotetradecanoyl-1-acylglycerol-3-phosphate O-acyltransferase (EC 2.3.1.51), encoded by fig|287.6641.peg.419.
- CTP + 1,2-diisotetradecanoyl-sn-glycerol 3-phosphate <-> PPi + H+ + CDP-1,2-diisotetradecanoylglycerol in the cytosol_0. isotetradecanoyl-phosphatidate cytidylyltransferase (EC 2.7.7.41), encoded by fig|287.6641.peg.1441 or fig|287.6641.peg.3005.
- L-Serine + CDP-1,2-diisotetradecanoylglycerol -> CMP + 2 H+ + Diisotetradecanoylphosphatidylserine in the cytosol_0. isotetradecanoyl-CDPdiacylglycerol-serine O-phosphatidyltransferase (EC 2.7.8.8), encoded by fig|287.6641.peg.5604.
- 2 H+ + Diisotetradecanoylphosphatidylserine <-> CO2 + Diisotetradecanoylphosphatidylethanolamine in the cytosol_0. isotetradecanoyl-phosphatidylserine decarboxylase (EC 4.1.1.65), encoded by fig|287.6641.peg.5880.
- Glycerol-3-phosphate + CDP-1,2-diisotetradecanoylglycerol <-> CMP + Diisotetradecanoylphosphatidylglycerophosphate in the cytosol_0. isotetradecanoyl-CDPdiacylglycerol:sn-glycerol-3-phosphate 3-phosphatidyltransferase (EC 2.7.8.5), encoded by fig|287.6641.peg.2790.
- H2O + Diisotetradecanoylphosphatidylglycerophosphate -> Phosphate + H+ + Diisotetradecanoylphosphatidylglycerol in the cytosol_0. isotetradecanoyl-Phosphatidylglycerophosphate phosphohydrolase (EC 3.1.3.27), encoded by fig|287.6641.peg.984.
- ATP + 1,2-Diisotetradecanoyl-sn-glycerol <-> ADP + 1,2-diisotetradecanoyl-sn-glycerol 3-phosphate in the cytosol_0. isotetradecanoyl-Diacylglycerol kinase (EC 2.7.1.107), encoded by fig|287.6641.peg.1489.
- Glycerol-3-phosphate + fa1coa -> CoA + 1-isotetradecanoyl-sn-glycerol 3-phosphate in the cytosol_0. isotetradecanoyl-glycerol-3-phosphate O-acyltransferase (EC 2.3.1.15), encoded by fig|287.6641.peg.1419.
- CoA + 2 H+ + 15-methyl-hexa-decanoyl-ACP <-> fa11coa + ACP in the cytosol_0. 15-methyl-hexa-decanoyl-ACP:[acyl-carrier-protein] transferase (EC 2.3.1.0), encoded by fig|287.6641.peg.235 or fig|287.6641.peg.2193.
- Glycerol-3-phosphate + fa11coa -> CoA + 1-isoheptadecanoyl-sn-glycerol 3-phosphate in the cytosol_0. isoheptadecanoyl-glycerol-3-phosphate O-acyltransferase (EC 2.3.1.15), encoded by fig|287.6641.peg.1419.
- fa11coa + 1-isoheptadecanoyl-sn-glycerol 3-phosphate -> CoA + H+ + 1,2-diisoheptadecanoyl-sn-glycerol 3-phosphate in the cytosol_0. isoheptadecanoyl-1-acylglycerol-3-phosphate O-acyltransferase (EC 2.3.1.51), encoded by fig|287.6641.peg.419.
- ATP + 1,2-Diisoheptadecanoyl-sn-glycerol <-> ADP + 1,2-diisoheptadecanoyl-sn-glycerol 3-phosphate in the cytosol_0. isoheptadecanoyl-Diacylglycerol kinase (EC 2.7.1.107), encoded by fig|287.6641.peg.1489.
- CTP + 1,2-diisoheptadecanoyl-sn-glycerol 3-phosphate <-> PPi + H+ + CDP-1,2-diisoheptadecanoylglycerol in the cytosol_0. isoheptadecanoyl-phosphatidate cytidylyltransferase (EC 2.7.7.41), encoded by fig|287.6641.peg.3005 or fig|287.6641.peg.1441.
- L-Serine + CDP-1,2-diisoheptadecanoylglycerol -> CMP + 2 H+ + Diisoheptadecanoylphosphatidylserine in the cytosol_0. isoheptadecanoyl-CDPdiacylglycerol-serine O-phosphatidyltransferase (EC 2.7.8.8), encoded by fig|287.6641.peg.5604.
- 2 H+ + Diisoheptadecanoylphosphatidylserine <-> CO2 + Diisoheptadecanoylphosphatidylethanolamine in the cytosol_0. isoheptadecanoyl-phosphatidylserine decarboxylase (EC 4.1.1.65), encoded by fig|287.6641.peg.5880.
- Glycerol-3-phosphate + CDP-1,2-diisoheptadecanoylglycerol <-> CMP + Diisoheptadecanoylphosphatidylglycerophosphate in the cytosol_0. isoheptadecanoyl-CDPdiacylglycerol:sn-glycerol-3-phosphate 3-phosphatidyltransferase (EC 2.7.8.5), encoded by fig|287.6641.peg.2790.
- H2O + Diisoheptadecanoylphosphatidylglycerophosphate -> Phosphate + H+ + Diisoheptadecanoylphosphatidylglycerol in the cytosol_0. isoheptadecanoyl-Phosphatidylglycerophosphate phosphohydrolase (EC 3.1.3.27), encoded by fig|287.6641.peg.984.
- 2 Diisoheptadecanoylphosphatidylglycerol -> Isoheptadecanoylcardiolipin (B. subtilis) + Glycerol in the cytosol_0. isoheptadecanoyl-cardiolipin synthase, encoded by unknown gene.
- Isovaleryl-CoA + ACP <-> CoA + H+ + isovaleryl-ACP in the cytosol_0. 3-methylbutanoyl-CoA:[acyl-carrier-protein] transferase (EC 2.3.1.0), encoded by fig|287.6641.peg.235 or fig|287.6641.peg.2193.
- Malonyl-acyl-carrierprotein- + isovaleryl-ACP -> CO2 + ACP + 5-methyl-3-oxo-hexanoyl-ACP in the cytosol_0. 3-methylbutanoyl-ACP:malonyl-[acyl-carrier-protein] C-acyltransferase (decarboxylating) (EC 2.3.1.0), encoded by (fig|287.6641.peg.2197 or fig|287.6641.peg.4379) and fig|287.6641.peg.1769.
- Myristoyl-ACP + ACP + 2 NADP + H2O + CO2 -> Dodecanoyl-ACP + Malonyl-acyl-carrierprotein- + 2 NADPH + 2 H+ in the cytosol_0. fatty-acyl-ACP synthase (n-C14:0ACP), mitochondrial, encoded by unknown gene.
- H+ + Dodecanoyl-ACP + 1-dodecanoyl-sn-glycerol 3-phosphate -> ACP + 1,2-didodecanoyl-sn-glycerol 3-phosphate in the cytosol_0. 1-tetradecanoyl-sn-glycerol 3-phosphate O-acyltransferase (n-C12:0) (EC 2.3.1.51), encoded by fig|287.6641.peg.419.
- CTP + 1,2-didodecanoyl-sn-glycerol 3-phosphate <-> PPi + H+ + CDP-1,2-didodecanoylglycerol in the cytosol_0. CDP-diacylglycerol synthetase (n-C12:0) (EC 2.7.7.41), encoded by fig|287.6641.peg.1441 or fig|287.6641.peg.3005.
- L-Serine + CDP-1,2-didodecanoylglycerol -> CMP + 2 H+ + phosphatidylserine didodecanoyl in the cytosol_0. Phosphatidylserine syntase (n-C12:0) (EC 2.7.8.8), encoded by fig|287.6641.peg.5604.
- 2 H+ + phosphatidylserine didodecanoyl <-> CO2 + phosphatidylethanolamine didodecanoyl in the cytosol_0. Phosphatidylserine decarboxylase (n-C12:0) (EC 4.1.1.65), encoded by fig|287.6641.peg.5880.
- Glycerol-3-phosphate + CDP-1,2-didodecanoylglycerol <-> CMP + Phosphatidylglycerophosphate didodecanoyl in the cytosol_0. Phosphatidylglycerol synthase (n-C12:0) (EC 2.7.8.5), encoded by fig|287.6641.peg.2790.
- H2O + Phosphatidylglycerophosphate didodecanoyl -> Phosphate + H+ + Phosphatidylglycerol didodecanoyl in the cytosol_0. phosphatidylglycerol phosphate phosphatase (n-C14:0) (EC 3.1.3.27), encoded by fig|287.6641.peg.984.
- ATP + 1,2-Diacyl-sn-glycerol didodecanoyl <-> ADP + 1,2-didodecanoyl-sn-glycerol 3-phosphate in the cytosol_0. diacylglycerol kinase (n-C12:0) (EC 2.7.1.107), encoded by fig|287.6641.peg.1489.
- Glycerol-3-phosphate + Dodecanoyl-ACP -> ACP + 1-dodecanoyl-sn-glycerol 3-phosphate in the cytosol_0. glycerol-3-phosphate acyltransferase (C12:0) (EC 2.3.1.15), encoded by fig|287.6641.peg.1419.
- H2O + 1-dodecanoyl-sn-glycerol 3-phosphate <-> H+ + Glycerol-3-phosphate + ddca in the cytosol_0. Lysophospholipase L1 (2-acylglycerophosphotidate, n-C12:0) (periplasm) (EC 3.1.1.5), encoded by fig|287.6641.peg.366 or fig|287.6641.peg.1805.
- H2O + 2-dodecanoyl-sn-glycerol 3-phosphate <-> 2 H+ + Glycerol-3-phosphate + ddca in the cytosol_0. Lysophospholipase L2 (2-acylglycerophosphotidate, n-C12:0) (EC 3.1.1.5), encoded by fig|287.6641.peg.1805 or fig|287.6641.peg.366.
- H2O + 2-octadec-11-enoyl-sn-glycerol 3-phosphate <-> 2 H+ + Glycerol-3-phosphate + octadecenoate in the cytosol_0. Lysophospholipase L2 (2-acylglycerophosphotidate, n-C18:1) (EC 3.1.1.5), encoded by fig|287.6641.peg.366 or fig|287.6641.peg.1805.
- H2O + 1-octadec-11-enoyl-sn-glycerol 3-phosphate <-> 2 H+ + Glycerol-3-phosphate + octadecenoate in the cytosol_0. Lysophospholipase L1 (2-acylglycerophosphotidate, n-C18:1) (periplasm) (EC 3.1.1.5), encoded by fig|287.6641.peg.366 or fig|287.6641.peg.1805.
- H2O + 1-hexadecanoyl-sn-glycerol 3-phosphate <-> 2 H+ + Glycerol-3-phosphate + Palmitate in the cytosol_0. Lysophospholipase L1 (2-acylglycerophosphotidate, n-C16:0) (periplasm) (EC 3.1.1.5), encoded by fig|287.6641.peg.366 or fig|287.6641.peg.1805.
- H+ + Glycerol-3-phosphate + Octadecanoyl-ACP -> ACP + 1-octadecanoyl-sn-glycerol 3-phosphate in the cytosol_0. glycerol-3-phosphate acyltransferase (C18:0) (EC 2.3.1.15), encoded by fig|287.6641.peg.1419.
- H2O + 1-octadecanoyl-sn-glycerol 3-phosphate <-> H+ + Glycerol-3-phosphate + ocdca in the cytosol_0. Lysophospholipase L1 (2-acylglycerophosphotidate, n-C18:0) (periplasm) (EC 3.1.1.5), encoded by fig|287.6641.peg.1805 or fig|287.6641.peg.366.
- Glycerol-3-phosphate + CDP-1,2-dihexadecanoylglycerol <-> CMP + Phosphatidylglycerophosphate dihexadecanoyl in the cytosol_0. Phosphatidylglycerol synthase (n-C16:0) (EC 2.7.8.5), encoded by fig|287.6641.peg.2790.
- H2O + Phosphatidylglycerophosphate dihexadecanoyl -> Phosphate + H+ + Phosphatidylglycerol dihexadecanoyl in the cytosol_0. phosphatidylglycerol phosphate phosphatase (n-C16:0) (EC 3.1.3.27), encoded by fig|287.6641.peg.984.
- Glycerol-3-phosphate + CDP-1,2-dioctadec-11-enoylglycerol <-> CMP + Phosphatidylglycerophosphate dioctadec-11-enoyl in the cytosol_0. Phosphatidylglycerol synthase (n-C18:1) (EC 2.7.8.5), encoded by fig|287.6641.peg.2790.
- H2O + Phosphatidylglycerophosphate dioctadec-11-enoyl -> Phosphate + H+ + Phosphatidylglycerol dioctadec-11-enoyl in the cytosol_0. phosphatidylglycerol phosphate phosphatase (n-C18:1) (EC 3.1.3.27), encoded by fig|287.6641.peg.984.
- H2O + 2-octadecanoyl-sn-glycerol 3-phosphate <-> 2 H+ + Glycerol-3-phosphate + ocdca in the cytosol_0. Lysophospholipase L2 (2-acylglycerophosphotidate, n-C18:0) (EC 3.1.1.5), encoded by fig|287.6641.peg.366 or fig|287.6641.peg.1805.
- Glycerol-3-phosphate + Q <-> Glycerone-phosphate + QH2 in the cytosol_0. sn-glycerol 3-phosphate:ubiquinone oxidoreductase (EC 1.1.5.3), encoded by fig|287.6641.peg.5918.
- Glycerol-3-phosphate + Chinone <-> Glycerone-phosphate + Quinol in the cytosol_0. sn-glycerol 3-phosphate:quinone oxidoreductase (EC 1.1.5.3), encoded by fig|287.6641.peg.5918.
- H2O + Glycerone-phosphate -> Phosphate + Glycerone in the cytosol_0. Glycerone phosphate phosphohydrolase (alkaline optimum) (EC 3.1.3.1, 3.1.3.2), encoded by fig|287.6641.peg.1812.
- H2O + 2-hexadec-9-enoyl-sn-glycerol 3-phosphate <-> 2 H+ + Glycerol-3-phosphate + hexadecenoate in the cytosol_0. Lysophospholipase L2 (2-acylglycerophosphotidate, n-C16:1) (EC 3.1.1.5), encoded by fig|287.6641.peg.366 or fig|287.6641.peg.1805.